Organism: Homo sapiens
Category: Metabolite Pathway / Metabolic

## Summary
A triglyceride (TG, triacylglycerol, TAG, or triacylglyceride) is an ester derived from glycerol and three fatty acids. Triglycerides are the main constituents of body fat in humans and other animals, as well as vegetable fat. They are also present in the blood to enable the bidirectional transference of adipose fat and blood glucose from the liver, and are a major component of human skin oils. (Wikipedia) De novo biosynthesis of triglycerides is also known as the phosphatidic acid pathway, and it is mainly associated with the liver and adipose tissue. All membrane-localized enzymes are coloured dark green in the image. First, dihydroxyacetone phosphate (or glycerone phosphate) from glycolysis is used by the cytosolic enzyme glycerol-3-phosphate dehydrogenase [NAD(+)] to synthesize sn-glycerol 3-phosphate. Second, the mitochondrial outer membrane enzyme glycerol-3-phosphate acyltransferase esterifies an acyl-group to the sn-1 position of sn-glycerol 3-phosphate to form 1-acyl-sn-glycerol 3-phosphate (lysophosphatidic acid or LPA). The next three steps are localized to the endoplasmic reticulum membrane. The enzyme 1-acyl-sn-glycerol-3-phosphate acyltransferase converts LPA into phosphatidic acid (1,2-diacyl-sn-glycerol 3-phosphate) by esterifying an acyl-group to the sn-2 position of the glycerol backbone. Next, magnesium-dependent phosphatidate phosphatase catalyzes the conversion of phosphatidic acid into diacylglycerol. Last, the enzyme diacylglycerol O-acyltransferase synthesizes triacylglycerol from diacylglycerol and a fatty acyl-CoA.

## Proteins
Glycerol-3-phosphate acyltransferase 1, mitochondrial (GPAM, Q9HCL2); Glycerol-3-phosphate dehydrogenase [NAD(+)], cytoplasmic (GPD1, P21695); 1-acyl-sn-glycerol-3-phosphate acyltransferase alpha (AGPAT1, Q99943); Diacylglycerol O-acyltransferase 1 (DGAT1, O75907); Phosphatidate phosphatase LPIN1 (LPIN1, Q14693)

## Metabolites
Coenzyme A; DG(15:0/22:1(13Z)/0:0); Dihydroxyacetone phosphate; Eicosatetraenoyl-CoA; Erucoyl-CoA; Glycerol 3-phosphate; Hydrogen Ion; LPA(15:0/0:0); NAD; NADH; PA(15:0/22:1(13Z)); Pentadecanoyl-CoA; Phosphate; TG(15:0/22:1(13Z)/20:4(8Z,11Z,14Z,17Z)); Water

## Reactions
1. NADH + Dihydroxyacetone phosphate + Hydrogen Ion => NAD + Glycerol 3-phosphate; enzyme: Glycerol-3-phosphate dehydrogenase [NAD(+)], cytoplasmic (GPD1)
2. Pentadecanoyl-CoA + Glycerol 3-phosphate => Coenzyme A + LPA(15:0/0:0); enzyme: Glycerol-3-phosphate acyltransferase 1, mitochondrial (GPAM)
3. LPA(15:0/0:0) + Erucoyl-CoA => Coenzyme A + PA(15:0/22:1(13Z)); enzyme: 1-acyl-sn-glycerol-3-phosphate acyltransferase alpha (AGPAT1)
4. PA(15:0/22:1(13Z)) + Water => DG(15:0/22:1(13Z)/0:0) + Phosphate; enzyme: Phosphatidate phosphatase LPIN1 (LPIN1)
5. DG(15:0/22:1(13Z)/0:0) + Eicosatetraenoyl-CoA => Coenzyme A + TG(15:0/22:1(13Z)/20:4(8Z,11Z,14Z,17Z)); enzyme: Diacylglycerol O-acyltransferase 1 (DGAT1)

## Linked pathways
Glycolysis via Dihydroxyacetone phosphate

## References
PMID 18238778, PMID 21873652, PMID 16214399, PMID 8944226, PMID 24549054, PMID 7772607, PMID 14702039, PMID 17974005

Pathway: De Novo Triacylglycerol Biosynthesis TG(15:0/22:1(13Z)/20:4(8Z,11Z,14Z,17Z)) (SMP0017274, PW018149)